A KEGG organism pathway
Organism: Mycolicibacterium smegmatis INHR1 (Prokaryotes > Bacteria > Actinomycetota > Mycolicibacterium)
The steps and any description are KEGG's general ones. This genome's genes are matched to them by orthology.

Genes:
LI99_30595: endonuclease III [K10773; EC 3.2.2.-, 4.2.99.18]
LI99_11930: uracil-DNA glycosylase [K03648; EC 3.2.2.27]
LI99_30085: adenine glycosylase [K03575; EC 3.2.2.31]
LI99_18680: 3-methyladenine DNA glycosylase [K03652; EC 3.2.2.21]
LI99_12030: 5-hydroxymethyluracil DNA glycosylase [K10563; EC 3.2.2.23, 4.2.99.18]
LI99_27415: DNA lyase [K10563; EC 3.2.2.23, 4.2.99.18]
LI99_08765: DNA glycosylase [K05522; EC 3.2.2.-, 4.2.99.18]
LI99_23160: DNA glycosylase [K05522; EC 3.2.2.-, 4.2.99.18]
LI99_24360: DNA-3-methyladenine glycosylase [K13529; EC 3.2.2.21]
LI99_25140: 3-methyladenine DNA glycosylase [K01246; EC 3.2.2.20]
LI99_01335: uracil-DNA glycosylase [K21929; EC 3.2.2.27]
LI99_24885: hypothetical protein [K21929; EC 3.2.2.27]
LI99_04125: exodeoxyribonuclease III [K01142; EC 3.1.11.2]
LI99_08275: exodeoxyribonuclease III [K01142; EC 3.1.11.2]
LI99_06895: endonuclease IV [K01151; EC 3.1.21.2]
LI99_19075: DNA polymerase I [K02335; EC 2.7.7.7]
LI99_11745: NAD-dependent DNA ligase LigA [K01972; EC 6.5.1.2]

This pathway is Base excision repair - Mycolicibacterium smegmatis INHR1.
KEGG pathway msn03410
Class: Genetic Information Processing > Replication and repair
